Pentose and glucuronate interconversions in an organism or community that the file does not name
Subsystem of SRR9275370.asm1 (Gibbons-Lab/2021_microbiome_course_data), a genome-scale metabolic model of an organism or community that the file does not name. It holds 7 reactions and 3 genes.
The model file names no subsystems; reactions are grouped by the subsystem or pathway that their identifiers have in BiGG, VMH, KEGG or MetaCyc, so a group may be only a fragment of its pathway.

- Alpha-L-Arabinan (3 subunits) + 2 H2O -> 3 L-Arabinose in the extracellular space. Alpha-N-arabinofuranosidase, encoded by k141_47_39.
- D-Arabitol [extracellular space] + H+ [extracellular space] -> D-Arabitol [cytosol] + H+ [cytosol]. D-arabinitol transport in via proton symporter, encoded by k141_36_38.
- D-Arabitol + Nicotinamide adenine dinucleotide <-> H+ + Nicotinamide adenine dinucleotide - reduced + D-Xylulose in the cytosol. D-arabitol dehydrogenase (EC 1.1.1.11), no gene assigned.
- L-Arabinose + H+ + Nicotinamide adenine dinucleotide phosphate - reduced -> L Arabinitol + Nicotinamide adenine dinucleotide phosphate in the cytosol. Arabinose reductase (EC 1.1.1.2, 1.1.1.21), encoded by k141_0_38.
- H+ [extracellular space] + Ribitol [extracellular space] -> H+ [cytosol] + Ribitol [cytosol]. Ribitol transport in via proton symporter, encoded by k141_36_38.
- Nicotinamide adenine dinucleotide + Ribitol <-> H+ + Nicotinamide adenine dinucleotide - reduced + D-Ribulose in the cytosol. Ribitol dehydrogenase (EC 1.1.1.56), no gene assigned.
- ATP + D-Ribulose -> ADP + H+ + D-Ribulose 5-phosphate in the cytosol. D-ribulokinase (D-ribulose) (EC 2.7.1.16, 2.7.1.47), no gene assigned.

Genes: k141_47_39, k141_36_38, k141_0_38